AGORA2 Bordetella hinzii OH87 BAL007II: Nucleotide salvage pathway
Organism: Bordetella hinzii OH87 BAL007II
3 reactions and 3 genes.

reaction | equation | compartment | EC | gene rule | PMID
ADPT: Adenine Phosphoribosyltransferase | Adenine + 5-Phospho-alpha-D-ribose 1-diphosphate → AMP + Diphosphate | cytosol | 2.4.2.7, 2.4.2.8 | g.240068.CDS.3049 | -
GUAPRT: Guanine Phosphoribosyltransferase | Guanine + 5-Phospho-alpha-D-ribose 1-diphosphate → GMP + Diphosphate | cytosol | 2.4.2.22, 2.4.2.7, 2.4.2.8 | g.240068.CDS.3150 | -
UPPRT: uracil phosphoribosyltransferase | 5-Phospho-alpha-D-ribose 1-diphosphate + uracil → Diphosphate + UMP | cytosol | 2.4.2.9 | g.240068.CDS.870 and unknown gene | -

Genes: g.240068.CDS.3049, g.240068.CDS.3150, g.240068.CDS.870